Metabolic pathways - Persicobacter psychrovividus (part 7 of 7)
KEGG pathway ppsv01100
Organism: Persicobacter psychrovividus (Prokaryotes > Bacteria > Bacteroidota > Persicobacter)
Derived from the reference map by orthology, which does not show that the pathway is active here.

Further reactions:
- Galactosylceramide <=> Sulfatide. Sulfatide + H2O <=> Galactosylceramide + Sulfate (R04856, EC 3.1.6.1). Catalysed by arylsulfatase: arsA_1 (PEPS_34470), PEPS_41960, PEPS_43150.
- Methylamine <=> N-Methyl-L-glutamate. Methylamine + L-Glutamate <=> Ammonia + N-Methyl-L-glutamate (R01586, EC 2.1.1.21). Catalysed by methylamine---glutamate N-methyltransferase subunit C: PEPS_09410.
- Propanoate <=> Propanoyl-CoA. ATP + Propanoate + CoA <=> AMP + Diphosphate + Propanoyl-CoA (R00925, EC 6.2.1.1). Catalysed by acetyl-CoA synthetase: acsA.
- Propanoate <=> Propanoyl-CoA. Acetyl-CoA + Propanoate <=> Acetate + Propanoyl-CoA (R00928, EC 2.8.3.1). Catalysed by propionate CoA-transferase: PEPS_10160.
- Propanoate <=> Propanoyl phosphate. ATP + Propanoate <=> ADP + Propanoyl phosphate (R01353, EC 2.7.2.1). Catalysed by acetate kinase: ackA_1, ackA_2.
- D-Tagatose 6-phosphate <=> D-Tagatose 1,6-bisphosphate. D-Tagatose 6-phosphate + ATP <=> D-Tagatose 1,6-bisphosphate + ADP (R03236, EC 2.7.1.11). Catalysed by 6-phosphofructokinase 1: pfkA_1, pfkA_2; ATP-dependent phosphofructokinase / diphosphate-dependent phosphofructokinase: pfp.
- D-Tagatose 1,6-bisphosphate <=> D-Glyceraldehyde 3-phosphate. D-Tagatose 1,6-bisphosphate <=> Glycerone phosphate + D-Glyceraldehyde 3-phosphate (R01069, EC 4.1.2.40). Catalysed by tagatose 1,6-diphosphate aldolase GatY/KbaY: PEPS_45770.
- D-Tagatose 6-phosphate <=> D-Tagatose 1,6-bisphosphate. CTP + D-Tagatose 6-phosphate <=> CDP + D-Tagatose 1,6-bisphosphate (R03237, EC 2.7.1.11). Catalysed by 6-phosphofructokinase 1: pfkA_1, pfkA_2.
- D-Tagatose 6-phosphate <=> D-Tagatose 1,6-bisphosphate. UTP + D-Tagatose 6-phosphate <=> UDP + D-Tagatose 1,6-bisphosphate (R03238, EC 2.7.1.11). Catalysed by 6-phosphofructokinase 1: pfkA_1, pfkA_2.
- D-Tagatose 6-phosphate <=> D-Tagatose 1,6-bisphosphate. ITP + D-Tagatose 6-phosphate <=> IDP + D-Tagatose 1,6-bisphosphate (R03239, EC 2.7.1.11). Catalysed by 6-phosphofructokinase 1: pfkA_1, pfkA_2.
- myo-Inositol 4-phosphate <=> myo-Inositol. myo-Inositol 4-phosphate + H2O <=> myo-Inositol + Orthophosphate (R01186, EC 3.1.3.25). Catalysed by myo-inositol-1(or 4)-monophosphatase: PEPS_00350.
- Carboxyspermidine <=> Spermidine. Carboxyspermidine <=> Spermidine + CO2 (R09081, EC 4.1.1.96). Catalysed by carboxynorspermidine decarboxylase: PEPS_17120.
- Agmatine <=> N1-[(S)-3-amino-3-carboxypropyl]agmatine. N1-[(S)-3-amino-3-carboxypropyl]agmatine + NADP+ + H2O <=> Agmatine + L-Aspartate 4-semialdehyde + NADPH + H+ (R13291, EC 1.5.1.55). Catalysed by carboxyaminopropylagmatine dehydrogenase: PEPS_17110.
- 3,4-Dihydroxymandelaldehyde <=> 3,4-Dihydroxyphenylethyleneglycol. 3,4-Dihydroxyphenylethyleneglycol + NAD+ <=> 3,4-Dihydroxymandelaldehyde + NADH + H+ (R04880, EC 1.1.1.1). Catalysed by acetaldehyde dehydrogenase / alcohol dehydrogenase: adhE; alcohol dehydrogenase: PEPS_26130.
- Creatinine <=> Creatine. Creatinine + H2O <=> Creatine (R01884, EC 3.5.2.10). Catalysed by creatinine amidohydrolase: PEPS_34830.
- L-Glutamate 5-semialdehyde <=> L-Glutamate. L-Glutamate 5-semialdehyde + NAD+ + H2O <=> L-Glutamate + NADH + H+ (R00245, EC 1.2.1.88). Catalysed by 1-pyrroline-5-carboxylate dehydrogenase: pruA.
- 3'-Phosphoadenylyl sulfate <=> Adenylyl sulfate. 3'-Phosphoadenylyl sulfate + H2O <=> Adenylyl sulfate + Orthophosphate (R00508, EC 3.1.3.7). Catalysed by 3'(2'), 5'-bisphosphate nucleotidase: PEPS_22830; bifunctional oligoribonuclease and PAP phosphatase NrnA: fjo19 (PEPS_21230).
- UDP-L-arabinose <=> UDP-L-arabinofuranose (R09009, EC 5.4.99.9). Catalysed by UDP-galactopyranose mutase: PEPS_03480.
- Arabinan <=> L-Arabinose. Arabinan + H2O <=> Arabinan + L-Arabinose (R01762, EC 3.2.1.55). Catalysed by alpha-L-arabinofuranosidase: abfA (PEPS_30630); arabinoxylan arabinofuranohydrolase: PEPS_41740.
- Lactose <=> alpha-D-Glucose + D-Galactose. Lactose + H2O <=> alpha-D-Glucose + D-Galactose (R01678, EC 3.2.1.23). Catalysed by beta-galactosidase: PEPS_28610, PEPS_33750, PEPS_34690, PEPS_35360, PEPS_44530, PEPS_45790, lacZ (PEPS_46050).
- sn-Glycerol 3-phosphate <=> Glycerone phosphate. sn-Glycerol 3-phosphate + NAD+ <=> Glycerone phosphate + NADH + H+ (R00842, EC 1.1.1.94). Catalysed by glycerol-3-phosphate dehydrogenase (NAD(P)+): gpsA (PEPS_16640).
- sn-Glycerol 3-phosphate <=> Glycerone phosphate. sn-Glycerol 3-phosphate + NADP+ <=> Glycerone phosphate + NADPH + H+ (R00844, EC 1.1.1.94). Catalysed by glycerol-3-phosphate dehydrogenase (NAD(P)+): gpsA.
- sn-Glycerol 3-phosphate <=> Glycerone phosphate. sn-Glycerol 3-phosphate + FAD <=> Glycerone phosphate + FADH2 (R00848, EC 1.1.5.3). Catalysed by glycerol-3-phosphate dehydrogenase: PEPS_40010.
- N-Acetyl-D-glucosamine 6-phosphate <=> D-Glucosamine 6-phosphate. N-Acetyl-D-glucosamine 6-phosphate + H2O <=> D-Glucosamine 6-phosphate + Acetate (R02059, EC 3.5.1.25). Catalysed by N-acetylglucosamine-6-phosphate deacetylase: PEPS_04970.
- N-Acetyl-D-glucosamine 6-phosphate <=> N-Acetylmuramic acid 6-phosphate. (R)-Lactate + N-Acetyl-D-glucosamine 6-phosphate <=> N-Acetylmuramic acid 6-phosphate + H2O (R08555, EC 4.2.1.126). Catalysed by N-acetylmuramic acid 6-phosphate etherase: murQ (PEPS_22110).
- Globotriaosylceramide <=> Globoside. H2O + Globoside <=> N-Acetyl-D-galactosamine + Globotriaosylceramide (R05963, EC 3.2.1.52). Catalysed by hexosaminidase: PEPS_34710, PEPS_40240, PEPS_42080.
- GM3 <=> GM2. GM2 + H2O <=> GM3 + N-Acetyl-D-galactosamine (R06004, EC 3.2.1.52). Catalysed by hexosaminidase: PEPS_34710, PEPS_40240, PEPS_42080.
- 5-Dehydro-4-deoxy-D-glucuronate <=> (4S)-4,6-Dihydroxy-2,5-dioxohexanoate (R04383, EC 5.3.1.17). Catalysed by 4-deoxy-L-threo-5-hexosulose-uronate ketol-isomerase: kduI (PEPS_44710).
- 4-Deoxy-L-threo-hex-4-enopyranuronate <=> 5-Dehydro-4-deoxy-D-glucuronate (R13196, EC 4.2.99.25). Catalysed by unsaturated pyranuronate lyase: PEPS_31360, PEPS_32160, PEPS_32260.
- Phosphatidylglycerophosphate <=> Phosphatidylglycerol. Phosphatidylglycerophosphate + H2O <=> Phosphatidylglycerol + Orthophosphate (R02029, EC 3.1.3.27). Catalysed by phosphatidylglycerophosphatase B: PEPS_28630.
- D-Glucose 6-phosphate <=> D-Glucose. ATP + D-Glucose <=> ADP + D-Glucose 6-phosphate (R00299, EC 2.7.1.2). Catalysed by glucokinase: glcK, glkA2, PEPS_30800, PEPS_34820, PEPS_35130, PEPS_39660.
- D-Glucose 6-phosphate <=> D-Fructose 6-phosphate (R00771, EC 5.3.1.9). Catalysed by glucose-6-phosphate isomerase: pgi; glucose-6-phosphate isomerase, archaeal: PEPS_28400, PEPS_28430.
- Lactosylceramide <=> Glucosylceramide. Lactosylceramide + H2O <=> Glucosylceramide + D-Galactose (R03355, EC 3.2.1.23). Catalysed by beta-galactosidase: PEPS_28610, PEPS_33750, PEPS_34690, PEPS_35360, PEPS_44530, PEPS_45790, lacZ.
- Lactosylceramide sulfate <=> Gangliotriaosylceramide-II3 sulfate. Gangliotriaosylceramide-II3 sulfate + H2O <=> Lactosylceramide sulfate + N-Acetyl-D-galactosamine (R12963, EC 3.2.1.52). Catalysed by hexosaminidase: PEPS_34710, PEPS_40240, PEPS_42080.
- Cys-Gly <=> Glycine + L-Cysteine. Cys-Gly + H2O <=> L-Cysteine + Glycine (R00899, EC 3.4.11.2, 3.4.13.-). Catalysed by aminopeptidase N: PEPS_23740; dipeptidase D: pepD (PEPS_17140).
- R-S-Cysteinylglycine <=> S-Substituted L-cysteine. R-S-Cysteinylglycine + H2O <=> S-Substituted L-cysteine + Glycine (R04951, EC 3.4.11.2, 3.4.13.-). Catalysed by aminopeptidase N: PEPS_23740; dipeptidase D: pepD.
- Glutathione disulfide <=> Glutathione. Hydrogen peroxide + 2 Glutathione <=> Glutathione disulfide + 2 H2O (R00274, EC 1.11.1.9). Catalysed by glutathione peroxidase: bsaA (PEPS_06290), btuE (PEPS_27900).
- L-Fucose <=> L-Fuculose (R03163, EC 5.3.1.25, 5.3.1.3). Catalysed by L-fucose/D-arabinose isomerase: fucI (PEPS_42280).
- L-Fuculose <=> L-Fuculose 1-phosphate. ATP + L-Fuculose <=> ADP + L-Fuculose 1-phosphate (R03241, EC 2.7.1.51). Catalysed by L-fuculokinase: fucK (PEPS_42270).
- L-Fuculose 1-phosphate <=> Glycerone phosphate. L-Fuculose 1-phosphate <=> Glycerone phosphate + (S)-Lactaldehyde (R02262, EC 4.1.2.17). Catalysed by L-fuculose-phosphate aldolase: fucA_1.
- L-Fucono-1,5-lactone <=> L-Fuconate. L-Fucono-1,5-lactone + H2O <=> L-Fuconate (R10689, EC 3.1.1.120). Catalysed by L-fucono-1,5-lactonase: PEPS_46370.
- 4-Hydroxy-2-oxoglutarate <=> Glyoxylate. 4-Hydroxy-2-oxoglutarate <=> Pyruvate + Glyoxylate (R00470, EC 4.1.3.42). Catalysed by 2-dehydro-3-deoxyphosphogluconate aldolase / (4S)-4-hydroxy-2-oxoglutarate aldolase: PEPS_32220, PEPS_32320, eda1, PEPS_44790.
- L-Asparagine <=> L-Aspartate. L-Asparagine + H2O <=> L-Aspartate + Ammonia (R00485, EC 3.5.1.1). Catalysed by L-asparaginase: ansA (PEPS_19160).
- L-Asparagine <=> L-Aspartate. ATP + L-Aspartate + L-Glutamine + H2O <=> AMP + Diphosphate + L-Asparagine + L-Glutamate (R00578, EC 6.3.5.4). Catalysed by asparagine synthase (glutamine-hydrolysing): asnB (PEPS_11580), PEPS_25900.
- ITP <=> IMP. ITP + H2O <=> IMP + Diphosphate (R00720, EC 3.6.1.66). Catalysed by XTP/dITP diphosphohydrolase: PEPS_23240.
- ITP <=> IDP. ATP + IDP <=> ADP + ITP (R00722, EC 2.7.4.6). Catalysed by nucleoside-diphosphate kinase: ndk.
- Ethanol <=> Acetaldehyde. Ethanol + NAD+ <=> Acetaldehyde + NADH + H+ (R00754, EC 1.1.1.1). Catalysed by acetaldehyde dehydrogenase / alcohol dehydrogenase: adhE; alcohol dehydrogenase: PEPS_26130.
- Dolichyl phosphate D-mannose <=> GDP-mannose + Dolichyl phosphate. GDP-mannose + Dolichyl phosphate <=> GDP + Dolichyl phosphate D-mannose (R01009, EC 2.4.1.83). Catalysed by dolichol-phosphate mannosyltransferase: PEPS_22460.
- D-Ribose <=> D-Ribose 5-phosphate. ATP + D-Ribose <=> ADP + D-Ribose 5-phosphate (R01051, EC 2.7.1.15). Catalysed by ribokinase: rbsK_1 (PEPS_29210), rbsK_2 (PEPS_42120).
- Butanal <=> Butanoyl-CoA. Butanal + CoA + NAD+ <=> Butanoyl-CoA + NADH + H+ (R01172, EC 1.2.1.10). Catalysed by acetaldehyde dehydrogenase / alcohol dehydrogenase: adhE.
- Butanoylphosphate <=> Butanoyl-CoA. Butanoyl-CoA + Orthophosphate <=> CoA + Butanoylphosphate (R01174, EC 2.3.1.19). Catalysed by phosphate butyryltransferase: ptb (PEPS_39730).
- O-Acetyl-L-homoserine <=> L-Homocysteine. O-Acetyl-L-homoserine + Hydrogen sulfide <=> L-Homocysteine + Acetate (R01287, EC 2.5.1.49). Catalysed by O-acetylhomoserine (thiol)-lyase: cysD_1.
- 2-Oxosuccinamate <=> Oxaloacetate. 2-Oxosuccinamate + H2O <=> Oxaloacetate + Ammonia (R00348, EC 3.5.1.3). Catalysed by omega-amidase: PEPS_08470.
- Acyl-[acyl-carrier protein] <=> trans-2,3-Dehydroacyl-[acyl-carrier protein]. Acyl-[acyl-carrier protein] + NADP+ <=> trans-2,3-Dehydroacyl-[acyl-carrier protein] + NADPH + H+ (R01404, EC 1.3.1.10). Catalysed by enoyl-[acyl-carrier protein] reductase I: PEPS_03800.
- 1,4-beta-D-Xylan <=> D-Xylose. D-Xylose + 1,4-beta-D-Xylan <=> 1,4-beta-D-Xylan + H2O (R01433, EC 3.2.1.37). Catalysed by xylan 1,4-beta-xylosidase: xynB2 (PEPS_35370), xynB (PEPS_43250), PEPS_46010.
- D-Xylose <=> D-Xylulose (R01432, EC 5.3.1.5). Catalysed by xylose isomerase: xylA.
- Cob(I)alamin <=> Cobamide coenzyme. ATP + Cob(I)alamin <=> Triphosphate + Cobamide coenzyme (R01492, EC 2.5.1.17). Catalysed by cob(I)alamin adenosyltransferase: PEPS_06020.
- Deoxycytidine <=> dCMP. dCMP + H2O <=> Deoxycytidine + Orthophosphate (R01664, EC 3.1.3.5). Catalysed by 5'-nucleotidase: PEPS_22340; 5'/3'-nucleotidase: surE.
- Deoxycytidine <=> dCMP. ATP + Deoxycytidine <=> ADP + dCMP (R01666, EC 2.7.1.74). Catalysed by deoxyadenosine/deoxycytidine kinase: PEPS_13300, PEPS_13310.
- Butanoylphosphate <=> Butanoic acid. ATP + Butanoic acid <=> ADP + Butanoylphosphate (R01688, EC 2.7.2.7). Catalysed by butyrate kinase: buk2 (PEPS_39720).
- Pyridoxal <=> Pyridoxamine. Pyridoxamine + H2O + Oxygen <=> Pyridoxal + Ammonia + Hydrogen peroxide (R01710, EC 1.4.3.5). Catalysed by pyridoxamine 5'-phosphate oxidase: pdxH, PEPS_33160.
- Pyridoxal <=> Pyridoxine. Pyridoxine + Oxygen <=> Pyridoxal + Hydrogen peroxide (R01711, EC 1.4.3.5). Catalysed by pyridoxamine 5'-phosphate oxidase: pdxH, PEPS_33160.
- (R)-S-Lactoylglutathione <=> (R)-Lactate. (R)-S-Lactoylglutathione + H2O <=> Glutathione + (R)-Lactate (R01736, EC 3.1.2.6). Catalysed by hydroxyacylglutathione hydrolase: PEPS_24220, PEPS_35060, PEPS_41440.
- O-Acetyl-L-homoserine <=> L-Homoserine. Acetyl-CoA + L-Homoserine <=> CoA + O-Acetyl-L-homoserine (R01776, EC 2.3.1.31). Catalysed by homoserine O-acetyltransferase/O-succinyltransferase: metX.
- O-Acetyl-L-homoserine <=> L-Homocysteine. O-Acetyl-L-homoserine + Thiosulfate + Thioredoxin + H+ <=> L-Homocysteine + Sulfite + Thioredoxin disulfide + Acetate (R02026). Catalysed by O-acetylhomoserine (thiol)-lyase: cysD_1.
- Mannitol <=> D-Mannitol 1-phosphate. D-Mannitol 1-phosphate + H2O <=> Mannitol + Orthophosphate (R02167, EC 3.1.3.22). Catalysed by mannitol-1-/sugar-/sorbitol-6-/2-deoxyglucose-6-phosphatase: PEPS_22710.
- (S)-Lactaldehyde <=> (S)-Lactate. (S)-Lactaldehyde + NAD+ + H2O <=> (S)-Lactate + NADH + H+ (R01446, EC 1.2.1.22). Catalysed by lactaldehyde dehydrogenase / glycolaldehyde dehydrogenase: aldA_2.
- (S)-Lactaldehyde <=> Methylglyoxal. (S)-Lactaldehyde + NADP+ <=> Methylglyoxal + NADPH + H+ (R02260, EC 1.1.1.283). Catalysed by methylglyoxal/glyoxal reductase: PEPS_40800.
- Nicotinamide-beta-riboside <=> Nicotinamide. Nicotinamide-beta-riboside + Orthophosphate <=> Nicotinamide + alpha-D-Ribose 1-phosphate (R02294, EC 2.4.2.1). Catalysed by purine-nucleoside phosphorylase: deoD.
- Nicotinamide-beta-riboside <=> Nicotinamide D-ribonucleotide. Nicotinamide D-ribonucleotide + H2O <=> Nicotinamide-beta-riboside + Orthophosphate (R02323, EC 3.1.3.5). Catalysed by 5'-nucleotidase: PEPS_22340; 5'/3'-nucleotidase: surE.
- Nicotinamide D-ribonucleotide <=> NAD+. ATP + Nicotinamide D-ribonucleotide <=> Diphosphate + NAD+ (R00137, EC 2.7.7.18). Catalysed by nicotinate-nucleotide adenylyltransferase: nadD.
- L-Rhamnose <=> L-Rhamnulose (R02437, EC 5.3.1.14). Catalysed by L-rhamnose isomerase / sugar isomerase: PEPS_30510.
- L-Rhamnulose 1-phosphate <=> Glycerone phosphate. L-Rhamnulose 1-phosphate <=> Glycerone phosphate + (S)-Lactaldehyde (R02263, EC 4.1.2.19). Catalysed by rhamnulose-1-phosphate aldolase: rhaD.
- Deoxycytidine <=> Deoxyuridine. Deoxycytidine + H2O <=> Deoxyuridine + Ammonia (R02485, EC 3.5.4.5). Catalysed by cytidine deaminase: PEPS_18980.
- Deoxyuridine <=> dUMP. ATP + Deoxyuridine <=> ADP + dUMP (R02099, EC 2.7.1.21). Catalysed by thymidine kinase: tdk.
- Deoxyuridine <=> dUMP. dUMP + H2O <=> Deoxyuridine + Orthophosphate (R02102, EC 3.1.3.5). Catalysed by 5'-nucleotidase: PEPS_22340; 5'/3'-nucleotidase: surE.
- Deoxyuridine <=> Uracil. Deoxyuridine + Orthophosphate <=> Uracil + 2-Deoxy-D-ribose 1-phosphate (R02484, EC 2.4.2.3, 2.4.2.1). Catalysed by uridine phosphorylase: PEPS_20140; purine-nucleoside phosphorylase: deoD.
- beta-D-Fructose 6-phosphate <=> alpha-D-Glucose 6-phosphate. alpha-D-Glucose 6-phosphate <=> beta-D-Fructose 6-phosphate (R02740, EC 5.3.1.9). Catalysed by glucose-6-phosphate isomerase: pgi; glucose-6-phosphate isomerase, archaeal: PEPS_28400, PEPS_28430.
- 2-Deoxy-D-ribose 1-phosphate <=> 2-Deoxy-D-ribose 5-phosphate (R02749, EC 5.4.2.7). Catalysed by phosphopentomutase: PEPS_16190.
- 2-Deoxy-D-ribose 5-phosphate <=> D-Glyceraldehyde 3-phosphate. 2-Deoxy-D-ribose 5-phosphate <=> D-Glyceraldehyde 3-phosphate + Acetaldehyde (R01066, EC 4.1.2.4). Catalysed by deoxyribose-phosphate aldolase: deoC1 (PEPS_16200), deoC (PEPS_42110).
- 2-Deoxy-D-ribose 5-phosphate <=> Deoxyribose. 2-Deoxy-D-ribose 5-phosphate + ADP <=> Deoxyribose + ATP (R02750, EC 2.7.1.15). Catalysed by ribokinase: rbsK_1, rbsK_2.
- 3-Oxoacyl-[acyl-carrier protein] <=> (3R)-3-Hydroxyacyl-[acyl-carrier protein]. (3R)-3-Hydroxyacyl-[acyl-carrier protein] + NADP+ <=> 3-Oxoacyl-[acyl-carrier protein] + NADPH + H+ (R02767, EC 1.1.1.100). Catalysed by 3-oxoacyl-[acyl-carrier protein] reductase: PEPS_23790, PEPS_32180, PEPS_32280, PEPS_44220.
- (3R)-3-Hydroxyacyl-[acyl-carrier protein] <=> trans-2,3-Dehydroacyl-[acyl-carrier protein]. (3R)-3-Hydroxyacyl-[acyl-carrier protein] <=> trans-2,3-Dehydroacyl-[acyl-carrier protein] + H2O (R10208, EC 4.2.1.59). Catalysed by 3-hydroxyacyl-[acyl-carrier-protein] dehydratase: PEPS_44070; UDP-3-O-[3-hydroxymyristoyl] N-acetylglucosamine deacetylase / 3-hydroxyacyl-[acyl-carrier-protein] dehydratase: fabZ.
- UDP-N-acetylmuramoyl-L-alanine <=> UDP-N-acetylmuramoyl-L-alanyl-D-glutamate. ATP + UDP-N-acetylmuramoyl-L-alanine + D-Glutamate <=> ADP + Orthophosphate + UDP-N-acetylmuramoyl-L-alanyl-D-glutamate (R02783, EC 6.3.2.9). Catalysed by UDP-N-acetylmuramoylalanine--D-glutamate ligase: murD (PEPS_16990).
- UDP-N-acetylmuramoyl-L-alanyl-gamma-D-glutamyl-L-lysine <=> UDPMurNAc(oyl-L-Ala-D-gamma-Glu-L-Lys-D-Ala-D-Ala). ATP + UDP-N-acetylmuramoyl-L-alanyl-gamma-D-glutamyl-L-lysine + D-Alanyl-D-alanine <=> ADP + Orthophosphate + UDPMurNAc(oyl-L-Ala-D-gamma-Glu-L-Lys-D-Ala-D-Ala) (R04573, EC 6.3.2.10). Catalysed by Alr-MurF fusion protein: mur_alr; UDP-N-acetylmuramoyl-tripeptide--D-alanyl-D-alanine ligase: murF.
- UDPMurNAc(oyl-L-Ala-D-gamma-Glu-L-Lys-D-Ala-D-Ala) <=> MurAc(oyl-L-Ala-D-gamma-Glu-L-Lys-D-Ala-D-Ala)-diphospho-undecaprenol. UDPMurNAc(oyl-L-Ala-D-gamma-Glu-L-Lys-D-Ala-D-Ala) + di-trans,poly-cis-Undecaprenyl phosphate <=> UMP + MurAc(oyl-L-Ala-D-gamma-Glu-L-Lys-D-Ala-D-Ala)-diphospho-undecaprenol (R05629, EC 2.7.8.13). Catalysed by phospho-N-acetylmuramoyl-pentapeptide-transferase: mraY.
- MurAc(oyl-L-Ala-D-gamma-Glu-L-Lys-D-Ala-D-Ala)-diphospho-undecaprenol <=> Undecaprenyl-diphospho-N-acetylmuramoyl-(N-acetylglucosamine)-L-alanyl-gamma-D-glutamyl-L-lysyl-D-alanyl-D-alanine. MurAc(oyl-L-Ala-D-gamma-Glu-L-Lys-D-Ala-D-Ala)-diphospho-undecaprenol + UDP-N-acetyl-alpha-D-glucosamine <=> Undecaprenyl-diphospho-N-acetylmuramoyl-(N-acetylglucosamine)-L-alanyl-gamma-D-glutamyl-L-lysyl-D-alanyl-D-alanine + UDP (R05662, EC 2.4.1.227). Catalysed by UDP-N-acetylglucosamine--N-acetylmuramyl-(pentapeptide) pyrophosphoryl-undecaprenol N-acetylglucosamine transferase: murG.
- XTP <=> Xanthosine 5'-phosphate. XTP + H2O <=> Xanthosine 5'-phosphate + Diphosphate (R02720, EC 3.6.1.66). Catalysed by XTP/dITP diphosphohydrolase: PEPS_23240.
- Pantetheine <=> Pantetheine 4'-phosphate. ATP + Pantetheine <=> ADP + Pantetheine 4'-phosphate (R02971, EC 2.7.1.33). Catalysed by type III pantothenate kinase: coaX; type II pantothenate kinase: coaW.
- UDP-N-acetylmuramoyl-L-alanine <=> UDP-N-acetylmuramate. ATP + UDP-N-acetylmuramate + L-Alanine <=> ADP + Orthophosphate + UDP-N-acetylmuramoyl-L-alanine (R03193, EC 6.3.2.8). Catalysed by UDP-N-acetylmuramate--alanine ligase: PEPS_16960.
- 3'-AMP <=> Adenosine. 3'-AMP + H2O <=> Adenosine + Orthophosphate (R01562, EC 3.1.3.6). Catalysed by 5'/3'-nucleotidase: surE.
- 3'-UMP <=> Uridine. 3'-UMP + H2O <=> Uridine + Orthophosphate (R01877, EC 3.1.3.6). Catalysed by 5'/3'-nucleotidase: surE.
- Carbamate <=> Carbamoyl phosphate. ATP + Carbamate <=> ADP + Carbamoyl phosphate (R01395, EC 6.3.5.5). Catalysed by carbamoyl-phosphate synthase large subunit: carB; carbamoyl-phosphate synthase small subunit: carA.
- D-Allose 6-phosphate <=> D-Allulose 6-phosphate (R09030, EC 5.3.1.6). Catalysed by ribose 5-phosphate isomerase B: rpiB.
- L-Selenocysteine <=> L-Alanine + Hydrogen selenide. L-Selenocysteine + Reduced acceptor <=> Hydrogen selenide + L-Alanine + Acceptor (R03599, EC 4.4.1.16). Catalysed by cysteine desulfurase / selenocysteine lyase: PEPS_13490.
- Glutaminyl-tRNA <=> L-Glutamine. ATP + L-Glutamine + tRNA(Gln) <=> AMP + Diphosphate + Glutaminyl-tRNA (R03652, EC 6.1.1.18). Catalysed by glutaminyl-tRNA synthetase: glnS (PEPS_33690).
- 3'-CMP <=> Cytidine. 3'-CMP + H2O <=> Cytidine + Orthophosphate (R02370, EC 3.1.3.6). Catalysed by 5'/3'-nucleotidase: surE.
- Globoside <=> alpha-D-Galactosyl-(1->4)-beta-D-galactosyl-(1->4)-beta-D-glucosyl-(1<->1)-ceramide. alpha-D-Galactosyl-(1->4)-beta-D-galactosyl-(1->4)-beta-D-glucosyl-(1<->1)-ceramide + N-Acetyl-D-galactosamine <=> Globoside + H2O (R04184, EC 3.2.1.52). Catalysed by hexosaminidase: PEPS_34710, PEPS_40240, PEPS_42080.
- N-Acetyl-D-galactosaminyl-(N-acetylneuraminyl)-D-galactosyl-D-glucosylceramide <=> GM3. N-Acetyl-D-galactosaminyl-(N-acetylneuraminyl)-D-galactosyl-D-glucosylceramide + H2O <=> GM3 + N-Acetyl-D-galactosamine (R04586, EC 3.2.1.52). Catalysed by hexosaminidase: PEPS_34710, PEPS_40240, PEPS_42080.
- L-Selenocystathionine <=> Selenohomocysteine. L-Selenocystathionine + H2O <=> Selenohomocysteine + Ammonia + Pyruvate (R04941, EC 4.4.1.13). Catalysed by cysteine-S-conjugate beta-lyase: PEPS_26840; cysteine-S-conjugate beta-lyase: patB.
- Selenohomocysteine <=> L-Selenomethionine. Selenohomocysteine + 5-Methyltetrahydropteroyltri-L-glutamate <=> L-Selenomethionine + Tetrahydropteroyltri-L-glutamate (R09365, EC 2.1.1.13). Catalysed by 5-methyltetrahydrofolate--homocysteine methyltransferase: PEPS_21630.
- L-Selenomethionine <=> Selenomethionyl-tRNA(Met). ATP + L-Selenomethionine + tRNA(Met) <=> AMP + Diphosphate + Selenomethionyl-tRNA(Met) (R04773, EC 6.1.1.10). Catalysed by methionyl-tRNA synthetase: metG (PEPS_15570).
- D-Urobilinogen <=> Bilirubin beta-diglucuronide. Bilirubin beta-diglucuronide + 2 H2O + 3 Reduced acceptor <=> D-Urobilinogen + 2 D-Glucuronate + 3 Acceptor (R04979, EC 3.2.1.31). Catalysed by beta-glucuronidase: PEPS_34610.
- GA2 <=> Lactosylceramide. GA2 + H2O <=> Lactosylceramide + N-Acetyl-D-galactosamine (R03492, EC 3.2.1.52). Catalysed by hexosaminidase: PEPS_34710, PEPS_40240, PEPS_42080.
- Guanosine 3'-phosphate <=> Guanosine. Guanosine 3'-phosphate + H2O <=> Guanosine + Orthophosphate (R02148, EC 3.1.3.6). Catalysed by 5'/3'-nucleotidase: surE.
- trans-3-Chloroallyl aldehyde <=> trans-3-Chloro-2-propene-1-ol. trans-3-Chloro-2-propene-1-ol + NAD+ <=> trans-3-Chloroallyl aldehyde + NADH + H+ (R05233, EC 1.1.1.1). Catalysed by acetaldehyde dehydrogenase / alcohol dehydrogenase: adhE; alcohol dehydrogenase: PEPS_26130.
- cis-3-Chloroallyl aldehyde <=> cis-3-Chloro-2-propene-1-ol. cis-3-Chloro-2-propene-1-ol + NAD+ <=> cis-3-Chloroallyl aldehyde + NADH + H+ (R05234, EC 1.1.1.1). Catalysed by acetaldehyde dehydrogenase / alcohol dehydrogenase: adhE; alcohol dehydrogenase: PEPS_26130.
- L-Allothreonine <=> Glycine. L-Allothreonine <=> Glycine + Acetaldehyde (R06171, EC 4.1.2.48). Catalysed by threonine aldolase: ltaE.
- Linamarin <=> Acetone cyanohydrin. Linamarin + H2O <=> Acetone cyanohydrin + beta-D-Glucose (R10040, EC 3.2.1.21). Catalysed by beta-glucosidase: PEPS_13650, PEPS_29400, xloA_1, PEPS_30980, xloA_2, PEPS_34660, PEPS_35170, PEPS_35440, PEPS_41030, PEPS_41800, PEPS_42160, xloA_3, PEPS_45300, PEPS_45440.
- L-Allothreonine <=> L-2-Amino-3-oxobutanoic acid. L-Allothreonine + NADP+ <=> L-2-Amino-3-oxobutanoic acid + NADPH + H+ (R10851, EC 1.1.1.381). Catalysed by 3-hydroxy acid dehydrogenase / malonic semialdehyde reductase: PEPS_01420.
- (S)-2-Aminobutanoate <=> 2-Oxobutanoate. (S)-2-Aminobutanoate + 2-Oxoglutarate <=> 2-Oxobutanoate + L-Glutamate (R10991, EC 2.6.1.42). Catalysed by branched-chain amino acid aminotransferase: ilvK, PEPS_15920.
- (S)-2-Aminobutanoate <=> gamma-L-Glutamyl-L-2-aminobutyrate. ATP + L-Glutamate + (S)-2-Aminobutanoate <=> ADP + Orthophosphate + gamma-L-Glutamyl-L-2-aminobutyrate (R10993, EC 6.3.2.2). Catalysed by glutamate---cysteine ligase: gshAB.
- H. pylori KDO2-lipid IVA <=> Stearoyl-KDO2-lipid IVA. Octadecanoyl-[acyl-carrier protein] + H. pylori KDO2-lipid IVA <=> Stearoyl-KDO2-lipid IVA + Acyl-carrier protein (R12193, EC 2.3.1.-). Catalysed by Kdo2-lipid IVA lauroyltransferase/acyltransferase: PEPS_03320, PEPS_22370, PEPS_32960.
- Daidzin <=> Daidzein. Daidzin + H2O <=> Daidzein + beta-D-Glucose (R13051, EC 3.2.1.21). Catalysed by beta-glucosidase: PEPS_13650, PEPS_29400, xloA_1, PEPS_30980, xloA_2, PEPS_34660, PEPS_35170, PEPS_35440, PEPS_41030, PEPS_41800, PEPS_42160, xloA_3, PEPS_45300, PEPS_45440.
- Acyl-[acyl-carrier protein] + Malonyl-[acyl-carrier protein] <=> 3-Oxoacyl-[acyl-carrier protein] + CO2 + Acyl-carrier protein (R02768, EC 2.3.1.179, 2.3.1.41). Catalysed by 3-oxoacyl-[acyl-carrier-protein] synthase I: PEPS_44120, PEPS_44150, fabB; 3-oxoacyl-[acyl-carrier-protein] synthase II: fabF.

Other genes on the map:
- ccoP (PEPS_26020): cytochrome c oxidase subunit III [K00406]
- PEPS_26030: hypothetical protein [K00407]
- PEPS_01440: fatty acid desaturase [K00507; EC 1.14.19.1]
- atpB (PEPS_25050): ATP synthase subunit a [K02108]
- atpF (PEPS_25030): ATP synthase subunit b [K02109]
- PEPS_25040: hypothetical protein [K02110]
- atpA (PEPS_25010): ATP synthase subunit alpha [K02111; EC 7.1.2.2, 7.2.2.1]
- atpD (PEPS_24440): ATP synthase subunit beta [K02112; EC 7.1.2.2, 7.2.2.1]
- atpH (PEPS_25020): ATP synthase subunit delta [K02113]
- PEPS_24430: hypothetical protein [K02114]
- atpG (PEPS_25000): ATP synthase gamma chain [K02115]
- ctaD (PEPS_20770): cytochrome-c oxidase [K02274; EC 7.1.1.9]
- ctaC (PEPS_20780): cytochrome c oxidase subunit II [K02275; EC 7.1.1.9]
- coxP (PEPS_20740): bb3-type cytochrome oxidase subunit IV [K02276; EC 7.1.1.9]
- PEPS_20750: hypothetical protein [K02276; EC 7.1.1.9]
- fucU (PEPS_42260): L-fucose mutarotase [K02431; EC 5.1.3.29]
- gpi2 (PEPS_39770): glucosamine-6-phosphate deaminase [K02564; EC 3.5.99.6]
- petH (PEPS_28840): ferredoxin--NADP(+) reductase [K02641; EC 1.18.1.2]
- rfaF (PEPS_12640): ADP-heptosyltransferase [K02843; EC 2.4.99.24]
- ftsI (PEPS_17020): penicillin-binding protein [K03587; EC 3.4.16.4]
- ndh (PEPS_18050): NADH dehydrogenase [K03885; EC 1.6.5.9]
- mrcA_1 (PEPS_06650): penicillin-binding protein 1A [K05366; EC 2.4.99.28, 3.4.16.4]
- mrcA_2 (PEPS_25100): penicillin-binding protein 1A [K05366; EC 2.4.99.28, 3.4.16.4]
- pbpC (PEPS_44890): penicillin-binding protein 1C [K05367; EC 2.4.99.28]
- PEPS_06960: penicillin-binding protein 2 [K05515; EC 3.4.16.4]
- dacB (PEPS_13720): D-alanyl-D-alanine carboxypeptidase [K07259; EC 3.4.16.4, 3.4.21.-]
- PEPS_03600: phytoene desaturase [K10210; EC 1.14.99.44]
- ccoN_ccoO (PEPS_26040): bifunctional cbb3-type cytochrome C oxidase subunit I/II [K15862; EC 7.1.1.9]
- aldH (PEPS_04960): aldehyde dehydrogenase [K25072; EC 1.2.99.10, 1.2.99.-]

Modules complete in this genome:
- Lysine biosynthesis, DAP aminotransferase pathway, aspartate => lysine (M00527)
- Valine/isoleucine biosynthesis, pyruvate => valine / 2-oxobutanoate => isoleucine (M00019)
- Cysteine biosynthesis, serine => cysteine (M00021)
- Tryptophan biosynthesis, chorismate => tryptophan (M00023)
- Histidine biosynthesis, PRPP => histidine (M00026)
- De novo purine biosynthesis, PRPP + glutamine => IMP (M00048)
- Adenine ribonucleotide biosynthesis, IMP => ADP,ATP (M00049)
- Guanine ribonucleotide biosynthesis, IMP => GDP,GTP (M00050)
- Pyrimidine ribonucleotide biosynthesis, UMP => UDP/UTP,CDP/CTP (M00052)
- Cytochrome c oxidase, cbb3-type (M00156)
- Deoxyribonucleotide biosynthesis, ADP/GDP/CDP/UDP => dATP/dGTP/dCTP/dUTP (M00053)
- beta-Oxidation, acyl-CoA synthesis (M00086)
- Polyamine biosynthesis, arginine => agmatine => putrescine => spermidine (M00133)
- CMP-KDO biosynthesis, ribulose-5P => CMP-KDO (M00063)
- ADP-LDmanHep biosynthesis, sedoheptulose-7P => ADP-LDmanHep (M00064)
- C1-unit interconversion, prokaryotes (M00140)
- Histidine degradation, histidine => N-formiminoglutamate => glutamate (M00045)
- Citrate cycle, first carbon oxidation, oxaloacetate => 2-oxoglutarate (M00010)
- Citrate cycle, second carbon oxidation, 2-oxoglutarate => oxaloacetate (M00011)
- Glyoxylate cycle (M00012)
- Glycolysis, core module involving three-carbon compounds (M00002)
- Gluconeogenesis, oxaloacetate => fructose-6P (M00003)
- PRPP biosynthesis, ribose-5P => PRPP (M00005)
- Glycolysis (Embden-Meyerhof pathway), glucose => pyruvate (M00001)
- NAD biosynthesis, aspartate => quinolinate => NAD (M00115)
- Pentose phosphate pathway, non-oxidative phase, fructose-6P => ribose-5P (M00007)
- Citrate cycle (TCA cycle, Krebs cycle) (M00009)
- Proline biosynthesis, glutamate => proline (M00015)
- Threonine biosynthesis, aspartate => homoserine => threonine (M00018)
- Coenzyme A biosynthesis, pantothenate => CoA (M00120)
- Biotin biosynthesis, pimeloyl-ACP/CoA => biotin (M00123)
- Isoleucine biosynthesis, pyruvate => 2-oxobutanoate (M00535)
- Cytochrome c oxidase, prokaryotes (M00155)
- Glycine cleavage system (M00621)
- Galactose degradation, Leloir pathway, galactose => alpha-D-glucose-1P (M00632)
- Assimilatory nitrate reduction, nitrate => ammonia (M00531)
- UDP-Gal biosynthesis, Gal => UDP-Gal (M00554)
- Pimeloyl-ACP biosynthesis, BioC-BioH pathway, malonyl-ACP => pimeloyl-ACP (M00572)
- Galacturonate degradation, bacteria, galacturonate => pyruvate + glyceraldehyde-3P (M00631)
- F-type ATPase, prokaryotes and chloroplasts (M00157)
- Phosphate acetyltransferase-acetate kinase pathway, acetyl-CoA => acetate (M00579)
- Leucine biosynthesis, 2-oxoisovalerate => 2-oxoisocaproate (M00432)
- Fatty acid biosynthesis, initiation (M00082)
- Fatty acid biosynthesis, elongation (M00083)
- CAM (Crassulacean acid metabolism), dark (M00168)
- Pyruvate oxidation, pyruvate => acetyl-CoA (M00307)
- Phosphatidylethanolamine (PE) biosynthesis, PA => PS => PE (M00093)
- Glycogen degradation, glycogen => glucose-6P (M00855)
- dTDP-L-Rha biosynthesis, Glc-1P => dTDP-L-Rha (M00793)
- Lipoic acid biosynthesis, plants and bacteria, octanoyl-ACP => dihydrolipoyl-E2/H (M00881)
- Proline degradation, proline => glutamate (M00970)
- Proline metabolism (M00972)
- GDP-L-Fuc biosynthesis, GDP-Man => GDP-L-Fuc (M01016)
- UDP-Galf biosynthesis, UDP-Glc => UDP-Galf (M01004)
- Zeaxanthin biosynthesis, lycopene => beta-carotene => zeaxanthin (M01045)
- GDP-Man biosynthesis, Fru-6P => GDP-Man (M01000)

Related pathways:
- Glycolysis / Gluconeogenesis; Citrate cycle (TCA cycle); Pentose phosphate pathway; Pentose and glucuronate interconversions; Fructose and mannose metabolism; Galactose metabolism; Ascorbate and aldarate metabolism; Fatty acid biosynthesis; Fatty acid degradation; Ubiquinone and other terpenoid-quinone biosynthesis; Oxidative phosphorylation; Arginine biosynthesis; Purine metabolism; Pyrimidine metabolism; Alanine, aspartate and glutamate metabolism; Glycine, serine and threonine metabolism; Monobactam biosynthesis; Cysteine and methionine metabolism; Valine, leucine and isoleucine degradation; Valine, leucine and isoleucine biosynthesis; Lysine biosynthesis; Lysine degradation; Arginine and proline metabolism; Carbapenem biosynthesis; Histidine metabolism; Tyrosine metabolism; Phenylalanine metabolism; Benzoate degradation; Tryptophan metabolism; Phenylalanine, tyrosine and tryptophan biosynthesis; Novobiocin biosynthesis; beta-Alanine metabolism; Taurine and hypotaurine metabolism; Selenocompound metabolism; Cyanoamino acid metabolism; D-Amino acid metabolism; Glutathione metabolism; Starch and sucrose metabolism; Other glycan degradation; Amino sugar and nucleotide sugar metabolism; Streptomycin biosynthesis; Polyketide sugar unit biosynthesis; Acarbose and validamycin biosynthesis; Lipopolysaccharide biosynthesis; O-Antigen nucleotide sugar biosynthesis; Exopolysaccharide biosynthesis; Peptidoglycan biosynthesis; Teichoic acid biosynthesis; Glycerolipid metabolism; Inositol phosphate metabolism; Glycerophospholipid metabolism; alpha-Linolenic acid metabolism; Sphingolipid metabolism; Pyruvate metabolism; Chloroalkane and chloroalkene degradation; Naphthalene degradation; Glyoxylate and dicarboxylate metabolism; Propanoate metabolism; Styrene degradation; Butanoate metabolism; C5-Branched dibasic acid metabolism; One carbon pool by folate; Methane metabolism; Carbon fixation by Calvin cycle; Other carbon fixation pathways; Thiamine metabolism; Riboflavin metabolism; Vitamin B6 metabolism; Nicotinate and nicotinamide metabolism; Pantothenate and CoA biosynthesis; Biotin metabolism; Lipoic acid metabolism; Folate biosynthesis; Porphyrin metabolism; Terpenoid backbone biosynthesis; Carotenoid biosynthesis; Pinene, camphor and geraniol degradation; Nitrogen metabolism; Sulfur metabolism; Degradation of flavonoids; Biosynthesis of various plant secondary metabolites; Biosynthesis of unsaturated fatty acids
